Phenylpropanoid biosynthesis in Shewanella sp. (strain W3-18-1)
Subsystem of Path2Models BMID000000140728, a genome-scale metabolic model of Shewanella sp. (strain W3-18-1). It holds 3 reactions and 1 gene.
The model assigns no subsystems; reactions are grouped by the KEGG pathway of their KEGG reaction, so a group may be only a fragment of its pathway. Arrows are two-way because the pipeline did not curate directions.

1. Donor:hydrogen-peroxide oxidoreductase, EC 1.11.1.21, 1.11.1.7
   4-hydroxycinnamyl alcohol ⇌ p-hydroxyphenyl lignin  (intracellular)
   Genes: Sputw3181_0269

2. Donor:hydrogen-peroxide oxidoreductase, EC 1.11.1.21, 1.11.1.7
   coniferol ⇌ guaiacyl lignin  (intracellular)
   Genes: Sputw3181_0269

3. Donor:hydrogen-peroxide oxidoreductase, EC 1.11.1.21, 1.11.1.7
   sinapyl alcohol ⇌ syringal lignin  (intracellular)
   Genes: Sputw3181_0269